One subsystem of Path2Models BMID000000142345, a genome-scale metabolic model of Helicobacter cinaedi (strain PAGU611): 26 reactions and 16 genes.
The model assigns no subsystems; reactions are grouped by the KEGG pathway of their KEGG reaction, so a group may be only a fragment of its pathway. Arrows are two-way because the pipeline did not curate directions.

reaction | equation | compartment | EC | gene rule | PMID
2-(Nomega-L-arginino)succinate arginine-lyase (fumarate-forming) | L-argininium(1+) + fumarate(2-) <=> (N(omega)-L-arginino)succinate(1-) | intracellular | 4.3.2.1 | argH | -
L-Citrulline:L-aspartate ligase (AMP-forming) | H(+) + diphosphate(3-) + AMP + (N(omega)-L-arginino)succinate(1-) <=> L-citrulline zwitterion + ATP + L-aspartate(1-) | intracellular | 6.3.4.5 | HCN_RS10115 | -
Carbamoyl-phosphate:L-ornithine carbamoyltransferase | H(+) + L-citrulline zwitterion + phosphate <=> L-ornithinium(1+) + carbamoyl phosphate(2-) | intracellular | 2.1.3.3 | argF | -
L-Glutamate:ammonia ligase (ADP-forming) | H(+) + L-glutamine zwitterion + ADP + phosphate <=> NH4(+) + ATP + L-glutamate | intracellular | 6.3.1.2 | glnA | -
L-Glutamate:NADP+ oxidoreductase (deaminating) | H2O + NADP(+) + L-glutamate <=> H(+) + NH4(+) + 2-oxoglutarate + NADPH | intracellular | 1.4.1.13, 1.4.1.2, 1.4.1.3, 1.4.1.4 | gdhA or HCN_RS04415 | -
L-erythro-4-hydroxyglutamate:2-oxoglutarate aminotransferase | 2-oxoglutarate + 4-hydroxy-L-glutamate(1-) <=> L-glutamate + D-4-hydroxy-2-oxoglutarate | intracellular | 2.6.1.1, 2.6.1.23 | HCN_RS04415 | -
D-Aspartate:2-oxoglutarate aminotransferase | 4-hydroxy-L-glutamate(1-) + oxaloacetate <=> D-4-hydroxy-2-oxoglutarate + D-aspartate(1-) | intracellular | 2.6.1.21 | HCN_RS04415 | -
acetyl-CoA:L-glutamate N-acetyltransferase | H(+) + CoA + N-acetyl-L-glutamate(2-) <=> acetyl-CoA(4-) + L-glutamate | intracellular | 2.1.4.1, 2.3.1.1 | HCN_RS09845 | -
ATP:L-glutamate 5-phosphotransferase | ATP + L-glutamate <=> L-gamma-glutamyl phosphate(2-) + ADP | intracellular | 2.7.2.11 | proB | -
L-glutamate-5-semialdehyde:NADP+ 5-oxidoreductase (phosphorylating) | H(+) + L-gamma-glutamyl phosphate(2-) + NADPH <=> L-glutamic 5-semialdehyde zwitterion + NADP(+) + phosphate | intracellular | 1.2.1.41 | HCN_RS08500 | -
N-acetyl-L-glutamate-5-semialdehyde:NADP+ 5-oxidoreductase (phosphrylating) | H(+) + N-acetyl-L-gamma-glutamyl phosphate(3-) + NADPH <=> 2-acetamido-5-oxopentanoate + NADP(+) + phosphate | intracellular | 1.2.1.38 | argC | -
L-Proline:NADP+ 5-oxidoreductase | 2 H(+) + (S)-1-pyrroline-5-carboxylate + NADPH <=> L-proline + NADP(+) | intracellular | 1.5.1.2 | HCN_RS01840 | -
trans-4-Hydroxy-L-proline:NADP+ 5-oxidoreductase | H(+) + H(+) + NADPH + 1-pyrroline-3-hydroxy-5-carboxylate <=> NADP(+) + trans-4-hydroxy-L-proline zwitterion | intracellular | 1.5.1.12, 1.5.1.2 | HCN_RS01840 | -
trans-4-Hydroxy-L-proline:NAD+ 5-oxidoreductase | H(+) + H(+) + NADH(2-) + 1-pyrroline-3-hydroxy-5-carboxylate <=> NAD(+) + trans-4-hydroxy-L-proline zwitterion | intracellular | 1.5.1.12, 1.5.1.2 | HCN_RS01840 | -
trans-4-Hydroxy-L-proline:(acceptor) oxidoreductase | H(+) + FADH2 + 1-pyrroline-3-hydroxy-5-carboxylate <=> trans-4-hydroxy-L-proline zwitterion + FAD | intracellular | 1.5.-.-, 1.5.1.12, 1.5.99.8 | HCN_RS01840 | -
L-Proline:NAD+ 5-oxidoreductase | H(+) + H(+) + NADH(2-) + (S)-1-pyrroline-5-carboxylate <=> L-proline + NAD(+) | intracellular | 1.5.1.2, 1.5.99.8 | HCN_RS01840 | -
L-glutamate:NAD+ oxidoreductase (deaminating) | H2O + NAD(+) + L-glutamate <=> H(+) + NADH(2-) + NH4(+) + 2-oxoglutarate | intracellular | 1.4.1.2, 1.4.1.3, 1.4.1.4 | gdhA or HCN_RS04415 | -
N-Carbamoylputrescine amidohydrolase | 2 H(+) + N-carbamoylputrescinium(1+) + H2O <=> putrescine + CO(2) + NH4(+) | intracellular | 3.5.1.53 | HCN_RS02615 | -
L-arginine carboxy-lyase (agmatine-forming) | H(+) + L-argininium(1+) <=> CO(2) + agmatinium(2+) | intracellular | 4.1.1.19 | speA | -
carboxyspermidine carboxy-lyase (spermidine-forming) | H(+) + carboxyspermidine <=> spermidine(3+) + CO(2) | intracellular | 4.1.1.-, 4.1.1.96 | nspC | -
carboxynorspermidine carboxy-lyase (norspermidine-forming) | H(+) + carboxynorspermidine <=> CO(2) + bis(3-azaniumylpropyl)azanium | intracellular | 4.1.1.-, 4.1.1.96 | nspC | -
S-adenosylmethioninamine:putrescine 3-aminopropyltransferase | H(+) + spermidine(3+) + 5'-S-methyl-5'-thioadenosine <=> putrescine + S-adenosylmethioninaminium | intracellular | 2.5.1.16 | HCN_RS05465 | -
S-adenosylmethioninamine:spermidine 3-aminopropyltransferase | H(+) + 5'-S-methyl-5'-thioadenosine + spermine(4+) <=> spermidine(3+) + S-adenosylmethioninaminium | intracellular | 2.5.1.16, 2.5.1.22 | HCN_RS05465 | -
L-Glutamine amidohydrolase | H2O + L-glutamine zwitterion <=> NH4(+) + L-glutamate | intracellular | 1.4.1.13, 1.4.7.1, 3.5.1.2, 3.5.1.38, 4.3.3.6, 6.3.5.4, 6.3.5.5 | glnA | -
L-proline:(acceptor) oxidoreductase | H(+) + AH2 + (S)-1-pyrroline-5-carboxylate <=> L-proline + an oxidized electron acceptor | intracellular | 1.5.99.8 | HCN_RS01840 | -
ATP:N-acetyl-L-glutamate 5-phosphotransferase | ATP + N-acetyl-L-glutamate(2-) <=> N-acetyl-L-gamma-glutamyl phosphate(3-) + ADP | intracellular | 2.7.2.8 | argB | -

Subsystem: Arginine and proline metabolism